Nitrogen metabolism in Micromonas commoda
Subsystem of Micromonas_commoda_SEED_model (dengxiao01/model_contorl), a genome-scale metabolic model of Micromonas commoda. It holds 3 reactions and 2 genes.
The model file names no subsystems; reactions are grouped by the subsystem or pathway that their identifiers have in BiGG, VMH, KEGG or MetaCyc, so a group may be only a fragment of its pathway.

- H+ + H2CO3 <=> H2O + CO2 in the cytosol_0. carbonate hydro lyase carbon dioxide forming (EC 4.2.1.1), encoded by unknown gene.
- H+ + H2CO3 <=> H2O + CO2 in the stroma_0. carbonate hydro lyase carbon dioxide forming d0 (EC 4.2.1.1), encoded by unknown gene.
- NADH + H+ + Nitrate => H2O + NAD + Nitrite in the cytosol_0. nitrite NAD plus oxidoreductase (EC 1.6.6.1, 1.7.1.1, 1.7.1.2), encoded by 113975 or 68463.

Genes: 113975, 68463